AGORA2 Ruminococcaceae nov ERR1022311: Glycine, serine, alanine, and threonine metabolism
Organism: Ruminococcaceae nov ERR1022311
13 reactions and 12 genes.

1. aspartate kinase, irreversible
   L-aspartate + ATP => 4-Phospho-L-aspartate + ADP  (cytosol)
   Genes: ERR1022311.contigs.RAST.CDS.1078

2. aspartate-semialdehyde dehydrogenase, EC 1.2.1.11
   L-Aspartate 4-semialdehyde + NADP+ + phosphate <=> 4-Phospho-L-aspartate + H+ + NADPH  (cytosol)
   Genes: ERR1022311.contigs.RAST.CDS.2105

3. homoserine dehydrogenase (NADH), EC 1.1.1.3
   L-homoserine + NAD+ <=> L-Aspartate 4-semialdehyde + H+ + NADH  (cytosol)
   Genes: ERR1022311.contigs.RAST.CDS.1076

4. homoserine dehydrogenase (NADPH), EC 1.1.1.3
   L-homoserine + NADP+ <=> L-Aspartate 4-semialdehyde + H+ + NADPH  (cytosol)
   Genes: ERR1022311.contigs.RAST.CDS.1076

5. homoserine kinase, EC 2.7.1.39
   ATP + L-homoserine => ADP + H+ + O-phosphonato-L-homoserine(2-)  (cytosol)
   Genes: ERR1022311.contigs.RAST.CDS.1077

6. Threonine Synthase, EC 4.2.3.1
   H2O + O-phosphonato-L-homoserine(2-) => phosphate + L-threonine  (cytosol)
   Genes: ERR1022311.contigs.RAST.CDS.1831

7. Threonine aldolase
   L-threonine => Acetaldehyde + Glycine  (cytosol)

8. Glycine Hydroxymethyltransferase, Reversible, EC 2.1.2.1
   L-serine + 5,6,7,8-Tetrahydrofolate <=> Glycine + H2O + 5,10-Methylenetetrahydrofolate  (cytosol)
   Genes: ERR1022311.contigs.RAST.CDS.2755

9. L-threonine dehydrogenase, EC 1.1.1.103
   NAD+ + L-threonine => L-2-amino-3-oxobutanoic acid + H+ + NADH  (cytosol)
   Genes: ERR1022311.contigs.RAST.CDS.61

10. L-Threonine Deaminase, EC 4.3.1.19
   L-threonine => 2-Oxobutanoate + Ammonium  (cytosol)
   Genes: ERR1022311.contigs.RAST.CDS.695

11. 3-Phospho-D-glycerateNAD+ 2-oxidoreductase, EC 1.1.1.95
   3-Phospho-D-glycerate + NAD+ <=> 3-phosphonatooxypyruvate(3-) + H+ + NADH  (cytosol)
   Genes: ERR1022311.contigs.RAST.CDS.2184 or ERR1022311.contigs.RAST.CDS.847

12. Phosphoserine Transaminase, EC 2.6.1.52
   3-phosphonatooxypyruvate(3-) + L-glutamate => 2-Oxoglutarate + O-Phospho-L-serine  (cytosol)
   Genes: ERR1022311.contigs.RAST.CDS.2185

13. Phosphoserine Phosphatase (L-Serine), EC 3.1.3.3
   H2O + O-Phospho-L-serine => phosphate + L-serine  (cytosol)
   Genes: ERR1022311.contigs.RAST.CDS.2604

Genes: ERR1022311.contigs.RAST.CDS.2105, ERR1022311.contigs.RAST.CDS.1078, ERR1022311.contigs.RAST.CDS.2755, ERR1022311.contigs.RAST.CDS.1076, ERR1022311.contigs.RAST.CDS.1077, ERR1022311.contigs.RAST.CDS.2184, ERR1022311.contigs.RAST.CDS.847, ERR1022311.contigs.RAST.CDS.2185, ERR1022311.contigs.RAST.CDS.2604, ERR1022311.contigs.RAST.CDS.61, ERR1022311.contigs.RAST.CDS.695, ERR1022311.contigs.RAST.CDS.1831